Reactions with no subsystem in Saccharomyces cerevisiae S288C (part 115 of 121)
Subsystem of modelSCE_PHO (edkerk/pcSecYeastSpecies), a genome-scale metabolic model of Saccharomyces cerevisiae S288C. It holds 21266 reactions and 874 genes.

20941. r_YCR057C_peptide_translation
   3698 H2O + 1849 ATP + 1849 GTP + 58 Ala-tRNA(Ala) + 44 Arg-tRNA(Arg) + 54 Asn-tRNA(Asn) + 75 Asp-tRNA(Asp) + 8 Cys-tRNA(Cys) + 34 Gln-tRNA(Gln) + 61 Glu-tRNA(Glu) + 53 Gly-tRNA(Gly) + 18 His-tRNA(His) + 55 Ile-tRNA(Ile) + 75 Leu-tRNA(Leu) + 52 Lys-tRNA(Lys) + 14 Met-tRNA(Met) + 60 Phe-tRNA(Phe) + 25 Pro-tRNA(Pro) + 86 Ser-tRNA(Ser) + 52 Thr-tRNA(Thr) + 14 Trp-tRNA(Trp) + 22 Tyr-tRNA(Tyr) + 64 Val-tRNA(Val) => 3698 H+ + 3698 phosphate + 1849 ADP + 1849 GDP + 58 tRNA(Ala) + 44 tRNA(Arg) + 54 tRNA(Asn) + 75 tRNA(Asp) + 8 tRNA(Cys) + 34 tRNA(Gln) + 61 tRNA(Glu) + 53 tRNA(Gly) + 18 tRNA(His) + 55 tRNA(Ile) + 75 tRNA(Leu) + 52 tRNA(Lys) + 14 tRNA(Met) + 60 tRNA(Phe) + 25 tRNA(Pro) + 86 tRNA(Ser) + 52 tRNA(Thr) + 14 tRNA(Trp) + 22 tRNA(Tyr) + 64 tRNA(Val) + YCR057C_peptide  (cytoplasm)

20942. r_YCR072C_peptide_translation
   2066 H2O + 1033 ATP + 1033 GTP + 27 Ala-tRNA(Ala) + 23 Arg-tRNA(Arg) + 19 Asn-tRNA(Asn) + 36 Asp-tRNA(Asp) + 12 Cys-tRNA(Cys) + 15 Gln-tRNA(Gln) + 15 Glu-tRNA(Glu) + 37 Gly-tRNA(Gly) + 17 His-tRNA(His) + 28 Ile-tRNA(Ile) + 39 Leu-tRNA(Leu) + 41 Lys-tRNA(Lys) + 11 Met-tRNA(Met) + 10 Phe-tRNA(Phe) + 26 Pro-tRNA(Pro) + 55 Ser-tRNA(Ser) + 39 Thr-tRNA(Thr) + 16 Trp-tRNA(Trp) + 13 Tyr-tRNA(Tyr) + 37 Val-tRNA(Val) => 2066 H+ + 2066 phosphate + 1033 ADP + 1033 GDP + 27 tRNA(Ala) + 23 tRNA(Arg) + 19 tRNA(Asn) + 36 tRNA(Asp) + 12 tRNA(Cys) + 15 tRNA(Gln) + 15 tRNA(Glu) + 37 tRNA(Gly) + 17 tRNA(His) + 28 tRNA(Ile) + 39 tRNA(Leu) + 41 tRNA(Lys) + 11 tRNA(Met) + 10 tRNA(Phe) + 26 tRNA(Pro) + 55 tRNA(Ser) + 39 tRNA(Thr) + 16 tRNA(Trp) + 13 tRNA(Tyr) + 37 tRNA(Val) + YCR072C_peptide  (cytoplasm)

20943. r_YDL007W_peptide_translation
   1754 H2O + 877 ATP + 877 GTP + 20 Ala-tRNA(Ala) + 20 Arg-tRNA(Arg) + 14 Asn-tRNA(Asn) + 28 Asp-tRNA(Asp) + 4 Cys-tRNA(Cys) + 17 Gln-tRNA(Gln) + 42 Glu-tRNA(Glu) + 32 Gly-tRNA(Gly) + 6 His-tRNA(His) + 31 Ile-tRNA(Ile) + 47 Leu-tRNA(Leu) + 44 Lys-tRNA(Lys) + 15 Met-tRNA(Met) + 10 Phe-tRNA(Phe) + 23 Pro-tRNA(Pro) + 28 Ser-tRNA(Ser) + 23 Thr-tRNA(Thr) + 10 Tyr-tRNA(Tyr) + 24 Val-tRNA(Val) => 1754 H+ + 1754 phosphate + 877 ADP + 877 GDP + 20 tRNA(Ala) + 20 tRNA(Arg) + 14 tRNA(Asn) + 28 tRNA(Asp) + 4 tRNA(Cys) + 17 tRNA(Gln) + 42 tRNA(Glu) + 32 tRNA(Gly) + 6 tRNA(His) + 31 tRNA(Ile) + 47 tRNA(Leu) + 44 tRNA(Lys) + 15 tRNA(Met) + 10 tRNA(Phe) + 23 tRNA(Pro) + 28 tRNA(Ser) + 23 tRNA(Thr) + 10 tRNA(Tyr) + 24 tRNA(Val) + YDL007W_peptide  (cytoplasm)

20944. r_YDL014W_peptide_translation
   1314 H2O + 657 ATP + 657 GTP + 25 Ala-tRNA(Ala) + 35 Arg-tRNA(Arg) + 5 Asn-tRNA(Asn) + 12 Asp-tRNA(Asp) + 3 Cys-tRNA(Cys) + 6 Gln-tRNA(Gln) + 20 Glu-tRNA(Glu) + 62 Gly-tRNA(Gly) + 7 His-tRNA(His) + 18 Ile-tRNA(Ile) + 16 Leu-tRNA(Leu) + 18 Lys-tRNA(Lys) + 9 Met-tRNA(Met) + 10 Phe-tRNA(Phe) + 16 Pro-tRNA(Pro) + 24 Ser-tRNA(Ser) + 6 Thr-tRNA(Thr) + Trp-tRNA(Trp) + 8 Tyr-tRNA(Tyr) + 27 Val-tRNA(Val) => 1314 H+ + 1314 phosphate + 657 ADP + 657 GDP + 25 tRNA(Ala) + 35 tRNA(Arg) + 5 tRNA(Asn) + 12 tRNA(Asp) + 3 tRNA(Cys) + 6 tRNA(Gln) + 20 tRNA(Glu) + 62 tRNA(Gly) + 7 tRNA(His) + 18 tRNA(Ile) + 16 tRNA(Leu) + 18 tRNA(Lys) + 9 tRNA(Met) + 10 tRNA(Phe) + 16 tRNA(Pro) + 24 tRNA(Ser) + 6 tRNA(Thr) + tRNA(Trp) + 8 tRNA(Tyr) + 27 tRNA(Val) + YDL014W_peptide  (cytoplasm)

20945. r_YDL031W_peptide_translation
   3986 H2O + 1993 ATP + 1993 GTP + 72 Ala-tRNA(Ala) + 59 Arg-tRNA(Arg) + 57 Asn-tRNA(Asn) + 73 Asp-tRNA(Asp) + 2 Cys-tRNA(Cys) + 43 Gln-tRNA(Gln) + 76 Glu-tRNA(Glu) + 53 Gly-tRNA(Gly) + 12 His-tRNA(His) + 48 Ile-tRNA(Ile) + 93 Leu-tRNA(Leu) + 109 Lys-tRNA(Lys) + 24 Met-tRNA(Met) + 41 Phe-tRNA(Phe) + 39 Pro-tRNA(Pro) + 71 Ser-tRNA(Ser) + 44 Thr-tRNA(Thr) + 5 Trp-tRNA(Trp) + 27 Tyr-tRNA(Tyr) + 48 Val-tRNA(Val) => 3986 H+ + 3986 phosphate + 1993 ADP + 1993 GDP + 72 tRNA(Ala) + 59 tRNA(Arg) + 57 tRNA(Asn) + 73 tRNA(Asp) + 2 tRNA(Cys) + 43 tRNA(Gln) + 76 tRNA(Glu) + 53 tRNA(Gly) + 12 tRNA(His) + 48 tRNA(Ile) + 93 tRNA(Leu) + 109 tRNA(Lys) + 24 tRNA(Met) + 41 tRNA(Phe) + 39 tRNA(Pro) + 71 tRNA(Ser) + 44 tRNA(Thr) + 5 tRNA(Trp) + 27 tRNA(Tyr) + 48 tRNA(Val) + YDL031W_peptide  (cytoplasm)

20946. r_YDL061C_peptide_translation
   230 H2O + 115 ATP + 115 GTP + 2 Ala-tRNA(Ala) + 8 Arg-tRNA(Arg) + 3 Asn-tRNA(Asn) + 2 Asp-tRNA(Asp) + 4 Cys-tRNA(Cys) + 2 Gln-tRNA(Gln) + 2 Glu-tRNA(Glu) + 4 Gly-tRNA(Gly) + 4 His-tRNA(His) + 2 Ile-tRNA(Ile) + 2 Leu-tRNA(Leu) + 4 Lys-tRNA(Lys) + 2 Met-tRNA(Met) + 4 Phe-tRNA(Phe) + Pro-tRNA(Pro) + 4 Ser-tRNA(Ser) + Thr-tRNA(Thr) + Trp-tRNA(Trp) + 2 Tyr-tRNA(Tyr) + 3 Val-tRNA(Val) => 230 H+ + 230 phosphate + 115 ADP + 115 GDP + 2 tRNA(Ala) + 8 tRNA(Arg) + 3 tRNA(Asn) + 2 tRNA(Asp) + 4 tRNA(Cys) + 2 tRNA(Gln) + 2 tRNA(Glu) + 4 tRNA(Gly) + 4 tRNA(His) + 2 tRNA(Ile) + 2 tRNA(Leu) + 4 tRNA(Lys) + 2 tRNA(Met) + 4 tRNA(Phe) + tRNA(Pro) + 4 tRNA(Ser) + tRNA(Thr) + tRNA(Trp) + 2 tRNA(Tyr) + 3 tRNA(Val) + YDL061C_peptide  (cytoplasm)

20947. r_YDL075W_peptide_translation
   458 H2O + 229 ATP + 229 GTP + 10 Ala-tRNA(Ala) + 11 Arg-tRNA(Arg) + 4 Asn-tRNA(Asn) + 5 Asp-tRNA(Asp) + 2 Gln-tRNA(Gln) + 10 Glu-tRNA(Glu) + 6 Gly-tRNA(Gly) + 3 His-tRNA(His) + 4 Ile-tRNA(Ile) + 11 Leu-tRNA(Leu) + 13 Lys-tRNA(Lys) + 3 Met-tRNA(Met) + 3 Phe-tRNA(Phe) + 4 Pro-tRNA(Pro) + 4 Ser-tRNA(Ser) + 4 Thr-tRNA(Thr) + Trp-tRNA(Trp) + 3 Tyr-tRNA(Tyr) + 13 Val-tRNA(Val) => 458 H+ + 458 phosphate + 229 ADP + 229 GDP + 10 tRNA(Ala) + 11 tRNA(Arg) + 4 tRNA(Asn) + 5 tRNA(Asp) + 2 tRNA(Gln) + 10 tRNA(Glu) + 6 tRNA(Gly) + 3 tRNA(His) + 4 tRNA(Ile) + 11 tRNA(Leu) + 13 tRNA(Lys) + 3 tRNA(Met) + 3 tRNA(Phe) + 4 tRNA(Pro) + 4 tRNA(Ser) + 4 tRNA(Thr) + tRNA(Trp) + 3 tRNA(Tyr) + 13 tRNA(Val) + YDL075W_peptide  (cytoplasm)

20948. r_YDL081C_peptide_translation
   430 H2O + 215 ATP + 215 GTP + 20 Ala-tRNA(Ala) + 5 Asn-tRNA(Asn) + 8 Asp-tRNA(Asp) + Gln-tRNA(Gln) + 15 Glu-tRNA(Glu) + 10 Gly-tRNA(Gly) + 5 Ile-tRNA(Ile) + 11 Leu-tRNA(Leu) + 5 Lys-tRNA(Lys) + 3 Met-tRNA(Met) + 4 Phe-tRNA(Phe) + 2 Pro-tRNA(Pro) + 8 Ser-tRNA(Ser) + 3 Thr-tRNA(Thr) + Trp-tRNA(Trp) + Tyr-tRNA(Tyr) + 5 Val-tRNA(Val) => 430 H+ + 430 phosphate + 215 ADP + 215 GDP + 20 tRNA(Ala) + 5 tRNA(Asn) + 8 tRNA(Asp) + tRNA(Gln) + 15 tRNA(Glu) + 10 tRNA(Gly) + 5 tRNA(Ile) + 11 tRNA(Leu) + 5 tRNA(Lys) + 3 tRNA(Met) + 4 tRNA(Phe) + 2 tRNA(Pro) + 8 tRNA(Ser) + 3 tRNA(Thr) + tRNA(Trp) + tRNA(Tyr) + 5 tRNA(Val) + YDL081C_peptide  (cytoplasm)

20949. r_YDL082W_peptide_translation
   802 H2O + 401 ATP + 401 GTP + 32 Ala-tRNA(Ala) + 26 Arg-tRNA(Arg) + 9 Asn-tRNA(Asn) + 6 Asp-tRNA(Asp) + 9 Gln-tRNA(Gln) + 14 Glu-tRNA(Glu) + 8 Gly-tRNA(Gly) + 4 His-tRNA(His) + 10 Ile-tRNA(Ile) + 11 Leu-tRNA(Leu) + 20 Lys-tRNA(Lys) + 2 Met-tRNA(Met) + 8 Phe-tRNA(Phe) + 9 Pro-tRNA(Pro) + 6 Ser-tRNA(Ser) + 8 Thr-tRNA(Thr) + Trp-tRNA(Trp) + 3 Tyr-tRNA(Tyr) + 14 Val-tRNA(Val) => 802 H+ + 802 phosphate + 401 ADP + 401 GDP + 32 tRNA(Ala) + 26 tRNA(Arg) + 9 tRNA(Asn) + 6 tRNA(Asp) + 9 tRNA(Gln) + 14 tRNA(Glu) + 8 tRNA(Gly) + 4 tRNA(His) + 10 tRNA(Ile) + 11 tRNA(Leu) + 20 tRNA(Lys) + 2 tRNA(Met) + 8 tRNA(Phe) + 9 tRNA(Pro) + 6 tRNA(Ser) + 8 tRNA(Thr) + tRNA(Trp) + 3 tRNA(Tyr) + 14 tRNA(Val) + YDL082W_peptide  (cytoplasm)

20950. r_YDL083C_peptide_translation
   578 H2O + 289 ATP + 289 GTP + 12 Ala-tRNA(Ala) + 10 Arg-tRNA(Arg) + 3 Asn-tRNA(Asn) + 5 Asp-tRNA(Asp) + 6 Gln-tRNA(Gln) + 6 Glu-tRNA(Glu) + 12 Gly-tRNA(Gly) + 3 His-tRNA(His) + 8 Ile-tRNA(Ile) + 11 Leu-tRNA(Leu) + 17 Lys-tRNA(Lys) + 2 Met-tRNA(Met) + 6 Phe-tRNA(Phe) + 6 Pro-tRNA(Pro) + 11 Ser-tRNA(Ser) + 6 Thr-tRNA(Thr) + 6 Tyr-tRNA(Tyr) + 14 Val-tRNA(Val) => 578 H+ + 578 phosphate + 289 ADP + 289 GDP + 12 tRNA(Ala) + 10 tRNA(Arg) + 3 tRNA(Asn) + 5 tRNA(Asp) + 6 tRNA(Gln) + 6 tRNA(Glu) + 12 tRNA(Gly) + 3 tRNA(His) + 8 tRNA(Ile) + 11 tRNA(Leu) + 17 tRNA(Lys) + 2 tRNA(Met) + 6 tRNA(Phe) + 6 tRNA(Pro) + 11 tRNA(Ser) + 6 tRNA(Thr) + 6 tRNA(Tyr) + 14 tRNA(Val) + YDL083C_peptide  (cytoplasm)

20951. r_YDL097C_peptide_translation
   1742 H2O + 871 ATP + 871 GTP + 30 Ala-tRNA(Ala) + 13 Arg-tRNA(Arg) + 19 Asn-tRNA(Asn) + 28 Asp-tRNA(Asp) + 6 Cys-tRNA(Cys) + 21 Gln-tRNA(Gln) + 35 Glu-tRNA(Glu) + 13 Gly-tRNA(Gly) + 10 His-tRNA(His) + 21 Ile-tRNA(Ile) + 57 Leu-tRNA(Leu) + 43 Lys-tRNA(Lys) + 11 Met-tRNA(Met) + 16 Phe-tRNA(Phe) + 7 Pro-tRNA(Pro) + 36 Ser-tRNA(Ser) + 21 Thr-tRNA(Thr) + Trp-tRNA(Trp) + 23 Tyr-tRNA(Tyr) + 24 Val-tRNA(Val) => 1742 H+ + 1742 phosphate + 871 ADP + 871 GDP + 30 tRNA(Ala) + 13 tRNA(Arg) + 19 tRNA(Asn) + 28 tRNA(Asp) + 6 tRNA(Cys) + 21 tRNA(Gln) + 35 tRNA(Glu) + 13 tRNA(Gly) + 10 tRNA(His) + 21 tRNA(Ile) + 57 tRNA(Leu) + 43 tRNA(Lys) + 11 tRNA(Met) + 16 tRNA(Phe) + 7 tRNA(Pro) + 36 tRNA(Ser) + 21 tRNA(Thr) + tRNA(Trp) + 23 tRNA(Tyr) + 24 tRNA(Val) + YDL097C_peptide  (cytoplasm)

20952. r_YDL130W_peptide_translation
   430 H2O + 215 ATP + 215 GTP + 24 Ala-tRNA(Ala) + 4 Asn-tRNA(Asn) + 11 Asp-tRNA(Asp) + 11 Glu-tRNA(Glu) + 12 Gly-tRNA(Gly) + His-tRNA(His) + 6 Ile-tRNA(Ile) + 8 Leu-tRNA(Leu) + 5 Lys-tRNA(Lys) + 3 Met-tRNA(Met) + 5 Phe-tRNA(Phe) + Pro-tRNA(Pro) + 7 Ser-tRNA(Ser) + 3 Thr-tRNA(Thr) + Trp-tRNA(Trp) + Tyr-tRNA(Tyr) + 4 Val-tRNA(Val) => 430 H+ + 430 phosphate + 215 ADP + 215 GDP + 24 tRNA(Ala) + 4 tRNA(Asn) + 11 tRNA(Asp) + 11 tRNA(Glu) + 12 tRNA(Gly) + tRNA(His) + 6 tRNA(Ile) + 8 tRNA(Leu) + 5 tRNA(Lys) + 3 tRNA(Met) + 5 tRNA(Phe) + tRNA(Pro) + 7 tRNA(Ser) + 3 tRNA(Thr) + tRNA(Trp) + tRNA(Tyr) + 4 tRNA(Val) + YDL130W_peptide  (cytoplasm)

20953. r_YDL133C_A_peptide_translation
   106 H2O + 53 ATP + 53 GTP + 2 Ala-tRNA(Ala) + 10 Arg-tRNA(Arg) + Leu-tRNA(Leu) + 7 Lys-tRNA(Lys) + 2 Met-tRNA(Met) + Ser-tRNA(Ser) + Thr-tRNA(Thr) + Trp-tRNA(Trp) + Val-tRNA(Val) => 106 H+ + 106 phosphate + 53 ADP + 53 GDP + 2 tRNA(Ala) + 10 tRNA(Arg) + tRNA(Leu) + 7 tRNA(Lys) + 2 tRNA(Met) + tRNA(Ser) + tRNA(Thr) + tRNA(Trp) + tRNA(Val) + YDL133C_A_peptide  (cytoplasm)

20954. r_YDL136W_peptide_translation
   486 H2O + 243 ATP + 243 GTP + 13 Ala-tRNA(Ala) + 11 Arg-tRNA(Arg) + Asn-tRNA(Asn) + 2 Asp-tRNA(Asp) + Cys-tRNA(Cys) + 11 Gln-tRNA(Gln) + 8 Glu-tRNA(Glu) + 2 Gly-tRNA(Gly) + 5 Ile-tRNA(Ile) + 13 Leu-tRNA(Leu) + 22 Lys-tRNA(Lys) + 2 Met-tRNA(Met) + 2 Phe-tRNA(Phe) + 4 Pro-tRNA(Pro) + 6 Ser-tRNA(Ser) + 6 Thr-tRNA(Thr) + 4 Tyr-tRNA(Tyr) + 8 Val-tRNA(Val) => 486 H+ + 486 phosphate + 243 ADP + 243 GDP + 13 tRNA(Ala) + 11 tRNA(Arg) + tRNA(Asn) + 2 tRNA(Asp) + tRNA(Cys) + 11 tRNA(Gln) + 8 tRNA(Glu) + 2 tRNA(Gly) + 5 tRNA(Ile) + 13 tRNA(Leu) + 22 tRNA(Lys) + 2 tRNA(Met) + 2 tRNA(Phe) + 4 tRNA(Pro) + 6 tRNA(Ser) + 6 tRNA(Thr) + 4 tRNA(Tyr) + 8 tRNA(Val) + YDL136W_peptide  (cytoplasm)

20955. r_YDL147W_peptide_translation
   1786 H2O + 893 ATP + 893 GTP + 20 Ala-tRNA(Ala) + 15 Arg-tRNA(Arg) + 24 Asn-tRNA(Asn) + 25 Asp-tRNA(Asp) + 2 Cys-tRNA(Cys) + 24 Gln-tRNA(Gln) + 45 Glu-tRNA(Glu) + 10 Gly-tRNA(Gly) + 11 His-tRNA(His) + 35 Ile-tRNA(Ile) + 61 Leu-tRNA(Leu) + 46 Lys-tRNA(Lys) + 9 Met-tRNA(Met) + 8 Phe-tRNA(Phe) + 9 Pro-tRNA(Pro) + 33 Ser-tRNA(Ser) + 19 Thr-tRNA(Thr) + 5 Trp-tRNA(Trp) + 18 Tyr-tRNA(Tyr) + 27 Val-tRNA(Val) => 1786 H+ + 1786 phosphate + 893 ADP + 893 GDP + 20 tRNA(Ala) + 15 tRNA(Arg) + 24 tRNA(Asn) + 25 tRNA(Asp) + 2 tRNA(Cys) + 24 tRNA(Gln) + 45 tRNA(Glu) + 10 tRNA(Gly) + 11 tRNA(His) + 35 tRNA(Ile) + 61 tRNA(Leu) + 46 tRNA(Lys) + 9 tRNA(Met) + 8 tRNA(Phe) + 9 tRNA(Pro) + 33 tRNA(Ser) + 19 tRNA(Thr) + 5 tRNA(Trp) + 18 tRNA(Tyr) + 27 tRNA(Val) + YDL147W_peptide  (cytoplasm)

20956. r_YDL148C_peptide_translation
   3246 H2O + 1623 ATP + 1623 GTP + 47 Ala-tRNA(Ala) + 50 Arg-tRNA(Arg) + 45 Asn-tRNA(Asn) + 62 Asp-tRNA(Asp) + 3 Cys-tRNA(Cys) + 40 Gln-tRNA(Gln) + 87 Glu-tRNA(Glu) + 31 Gly-tRNA(Gly) + 13 His-tRNA(His) + 52 Ile-tRNA(Ile) + 72 Leu-tRNA(Leu) + 98 Lys-tRNA(Lys) + 21 Met-tRNA(Met) + 35 Phe-tRNA(Phe) + 26 Pro-tRNA(Pro) + 46 Ser-tRNA(Ser) + 32 Thr-tRNA(Thr) + 2 Trp-tRNA(Trp) + 20 Tyr-tRNA(Tyr) + 29 Val-tRNA(Val) => 3246 H+ + 3246 phosphate + 1623 ADP + 1623 GDP + 47 tRNA(Ala) + 50 tRNA(Arg) + 45 tRNA(Asn) + 62 tRNA(Asp) + 3 tRNA(Cys) + 40 tRNA(Gln) + 87 tRNA(Glu) + 31 tRNA(Gly) + 13 tRNA(His) + 52 tRNA(Ile) + 72 tRNA(Leu) + 98 tRNA(Lys) + 21 tRNA(Met) + 35 tRNA(Phe) + 26 tRNA(Pro) + 46 tRNA(Ser) + 32 tRNA(Thr) + 2 tRNA(Trp) + 20 tRNA(Tyr) + 29 tRNA(Val) + YDL148C_peptide  (cytoplasm)

20957. r_YDL153C_peptide_translation
   2446 H2O + 1223 ATP + 1223 GTP + 37 Ala-tRNA(Ala) + 32 Arg-tRNA(Arg) + 35 Asn-tRNA(Asn) + 65 Asp-tRNA(Asp) + Cys-tRNA(Cys) + 24 Gln-tRNA(Gln) + 93 Glu-tRNA(Glu) + 35 Gly-tRNA(Gly) + 8 His-tRNA(His) + 24 Ile-tRNA(Ile) + 43 Leu-tRNA(Leu) + 65 Lys-tRNA(Lys) + 12 Met-tRNA(Met) + 19 Phe-tRNA(Phe) + 11 Pro-tRNA(Pro) + 41 Ser-tRNA(Ser) + 24 Thr-tRNA(Thr) + 3 Trp-tRNA(Trp) + 19 Tyr-tRNA(Tyr) + 20 Val-tRNA(Val) => 2446 H+ + 2446 phosphate + 1223 ADP + 1223 GDP + 37 tRNA(Ala) + 32 tRNA(Arg) + 35 tRNA(Asn) + 65 tRNA(Asp) + tRNA(Cys) + 24 tRNA(Gln) + 93 tRNA(Glu) + 35 tRNA(Gly) + 8 tRNA(His) + 24 tRNA(Ile) + 43 tRNA(Leu) + 65 tRNA(Lys) + 12 tRNA(Met) + 19 tRNA(Phe) + 11 tRNA(Pro) + 41 tRNA(Ser) + 24 tRNA(Thr) + 3 tRNA(Trp) + 19 tRNA(Tyr) + 20 tRNA(Val) + YDL153C_peptide  (cytoplasm)

20958. r_YDL184C_peptide_translation
   106 H2O + 53 ATP + 53 GTP + 2 Ala-tRNA(Ala) + 10 Arg-tRNA(Arg) + Leu-tRNA(Leu) + 7 Lys-tRNA(Lys) + 2 Met-tRNA(Met) + Ser-tRNA(Ser) + Thr-tRNA(Thr) + Trp-tRNA(Trp) + Val-tRNA(Val) => 106 H+ + 106 phosphate + 53 ADP + 53 GDP + 2 tRNA(Ala) + 10 tRNA(Arg) + tRNA(Leu) + 7 tRNA(Lys) + 2 tRNA(Met) + tRNA(Ser) + tRNA(Thr) + tRNA(Trp) + tRNA(Val) + YDL184C_peptide  (cytoplasm)

20959. r_YDL191W_peptide_translation
   486 H2O + 243 ATP + 243 GTP + 13 Ala-tRNA(Ala) + 11 Arg-tRNA(Arg) + Asn-tRNA(Asn) + 2 Asp-tRNA(Asp) + Cys-tRNA(Cys) + 11 Gln-tRNA(Gln) + 8 Glu-tRNA(Glu) + 2 Gly-tRNA(Gly) + 5 Ile-tRNA(Ile) + 13 Leu-tRNA(Leu) + 22 Lys-tRNA(Lys) + 2 Met-tRNA(Met) + 2 Phe-tRNA(Phe) + 4 Pro-tRNA(Pro) + 6 Ser-tRNA(Ser) + 6 Thr-tRNA(Thr) + 4 Tyr-tRNA(Tyr) + 8 Val-tRNA(Val) => 486 H+ + 486 phosphate + 243 ADP + 243 GDP + 13 tRNA(Ala) + 11 tRNA(Arg) + tRNA(Asn) + 2 tRNA(Asp) + tRNA(Cys) + 11 tRNA(Gln) + 8 tRNA(Glu) + 2 tRNA(Gly) + 5 tRNA(Ile) + 13 tRNA(Leu) + 22 tRNA(Lys) + 2 tRNA(Met) + 2 tRNA(Phe) + 4 tRNA(Pro) + 6 tRNA(Ser) + 6 tRNA(Thr) + 4 tRNA(Tyr) + 8 tRNA(Val) + YDL191W_peptide  (cytoplasm)

20960. r_YDL213C_peptide_translation
   906 H2O + 453 ATP + 453 GTP + 15 Ala-tRNA(Ala) + 17 Arg-tRNA(Arg) + 13 Asn-tRNA(Asn) + 15 Asp-tRNA(Asp) + 12 Gln-tRNA(Gln) + 18 Glu-tRNA(Glu) + 21 Gly-tRNA(Gly) + 3 His-tRNA(His) + 11 Ile-tRNA(Ile) + 17 Leu-tRNA(Leu) + 38 Lys-tRNA(Lys) + 4 Met-tRNA(Met) + 6 Phe-tRNA(Phe) + 8 Pro-tRNA(Pro) + 8 Ser-tRNA(Ser) + 12 Thr-tRNA(Thr) + 8 Val-tRNA(Val) => 906 H+ + 906 phosphate + 453 ADP + 453 GDP + 15 tRNA(Ala) + 17 tRNA(Arg) + 13 tRNA(Asn) + 15 tRNA(Asp) + 12 tRNA(Gln) + 18 tRNA(Glu) + 21 tRNA(Gly) + 3 tRNA(His) + 11 tRNA(Ile) + 17 tRNA(Leu) + 38 tRNA(Lys) + 4 tRNA(Met) + 6 tRNA(Phe) + 8 tRNA(Pro) + 8 tRNA(Ser) + 12 tRNA(Thr) + 8 tRNA(Val) + YDL213C_peptide  (cytoplasm)

20961. r_YDR012W_peptide_translation
   1454 H2O + 727 ATP + 727 GTP + 46 Ala-tRNA(Ala) + 25 Arg-tRNA(Arg) + 16 Asn-tRNA(Asn) + 7 Asp-tRNA(Asp) + Cys-tRNA(Cys) + 12 Gln-tRNA(Gln) + 16 Glu-tRNA(Glu) + 28 Gly-tRNA(Gly) + 10 His-tRNA(His) + 15 Ile-tRNA(Ile) + 28 Leu-tRNA(Leu) + 32 Lys-tRNA(Lys) + 4 Met-tRNA(Met) + 8 Phe-tRNA(Phe) + 17 Pro-tRNA(Pro) + 25 Ser-tRNA(Ser) + 27 Thr-tRNA(Thr) + 6 Trp-tRNA(Trp) + 6 Tyr-tRNA(Tyr) + 34 Val-tRNA(Val) => 1454 H+ + 1454 phosphate + 727 ADP + 727 GDP + 46 tRNA(Ala) + 25 tRNA(Arg) + 16 tRNA(Asn) + 7 tRNA(Asp) + tRNA(Cys) + 12 tRNA(Gln) + 16 tRNA(Glu) + 28 tRNA(Gly) + 10 tRNA(His) + 15 tRNA(Ile) + 28 tRNA(Leu) + 32 tRNA(Lys) + 4 tRNA(Met) + 8 tRNA(Phe) + 17 tRNA(Pro) + 25 tRNA(Ser) + 27 tRNA(Thr) + 6 tRNA(Trp) + 6 tRNA(Tyr) + 34 tRNA(Val) + YDR012W_peptide  (cytoplasm)

20962. r_YDR021W_peptide_translation
   1602 H2O + 801 ATP + 801 GTP + 21 Ala-tRNA(Ala) + 19 Arg-tRNA(Arg) + 17 Asn-tRNA(Asn) + 29 Asp-tRNA(Asp) + 5 Cys-tRNA(Cys) + 24 Gln-tRNA(Gln) + 20 Glu-tRNA(Glu) + 22 Gly-tRNA(Gly) + 4 His-tRNA(His) + 34 Ile-tRNA(Ile) + 36 Leu-tRNA(Leu) + 39 Lys-tRNA(Lys) + 14 Met-tRNA(Met) + 17 Phe-tRNA(Phe) + 8 Pro-tRNA(Pro) + 27 Ser-tRNA(Ser) + 22 Thr-tRNA(Thr) + 3 Trp-tRNA(Trp) + 9 Tyr-tRNA(Tyr) + 30 Val-tRNA(Val) => 1602 H+ + 1602 phosphate + 801 ADP + 801 GDP + 21 tRNA(Ala) + 19 tRNA(Arg) + 17 tRNA(Asn) + 29 tRNA(Asp) + 5 tRNA(Cys) + 24 tRNA(Gln) + 20 tRNA(Glu) + 22 tRNA(Gly) + 4 tRNA(His) + 34 tRNA(Ile) + 36 tRNA(Leu) + 39 tRNA(Lys) + 14 tRNA(Met) + 17 tRNA(Phe) + 8 tRNA(Pro) + 27 tRNA(Ser) + 22 tRNA(Thr) + 3 tRNA(Trp) + 9 tRNA(Tyr) + 30 tRNA(Val) + YDR021W_peptide  (cytoplasm)

20963. r_YDR025W_peptide_translation
   630 H2O + 315 ATP + 315 GTP + 10 Ala-tRNA(Ala) + 12 Arg-tRNA(Arg) + 7 Asn-tRNA(Asn) + 2 Asp-tRNA(Asp) + 2 Cys-tRNA(Cys) + 6 Gln-tRNA(Gln) + 4 Glu-tRNA(Glu) + 9 Gly-tRNA(Gly) + 5 His-tRNA(His) + 10 Ile-tRNA(Ile) + 5 Leu-tRNA(Leu) + 20 Lys-tRNA(Lys) + 3 Met-tRNA(Met) + 8 Phe-tRNA(Phe) + 8 Pro-tRNA(Pro) + 9 Ser-tRNA(Ser) + 13 Thr-tRNA(Thr) + Trp-tRNA(Trp) + 6 Tyr-tRNA(Tyr) + 17 Val-tRNA(Val) => 630 H+ + 630 phosphate + 315 ADP + 315 GDP + 10 tRNA(Ala) + 12 tRNA(Arg) + 7 tRNA(Asn) + 2 tRNA(Asp) + 2 tRNA(Cys) + 6 tRNA(Gln) + 4 tRNA(Glu) + 9 tRNA(Gly) + 5 tRNA(His) + 10 tRNA(Ile) + 5 tRNA(Leu) + 20 tRNA(Lys) + 3 tRNA(Met) + 8 tRNA(Phe) + 8 tRNA(Pro) + 9 tRNA(Ser) + 13 tRNA(Thr) + tRNA(Trp) + 6 tRNA(Tyr) + 17 tRNA(Val) + YDR025W_peptide  (cytoplasm)

20964. r_YDR060W_peptide_translation
   4106 H2O + 2053 ATP + 2053 GTP + 56 Ala-tRNA(Ala) + 31 Arg-tRNA(Arg) + 65 Asn-tRNA(Asn) + 96 Asp-tRNA(Asp) + 2 Cys-tRNA(Cys) + 45 Gln-tRNA(Gln) + 97 Glu-tRNA(Glu) + 37 Gly-tRNA(Gly) + 17 His-tRNA(His) + 52 Ile-tRNA(Ile) + 96 Leu-tRNA(Leu) + 108 Lys-tRNA(Lys) + 12 Met-tRNA(Met) + 46 Phe-tRNA(Phe) + 28 Pro-tRNA(Pro) + 100 Ser-tRNA(Ser) + 51 Thr-tRNA(Thr) + 5 Trp-tRNA(Trp) + 31 Tyr-tRNA(Tyr) + 51 Val-tRNA(Val) => 4106 H+ + 4106 phosphate + 2053 ADP + 2053 GDP + 56 tRNA(Ala) + 31 tRNA(Arg) + 65 tRNA(Asn) + 96 tRNA(Asp) + 2 tRNA(Cys) + 45 tRNA(Gln) + 97 tRNA(Glu) + 37 tRNA(Gly) + 17 tRNA(His) + 52 tRNA(Ile) + 96 tRNA(Leu) + 108 tRNA(Lys) + 12 tRNA(Met) + 46 tRNA(Phe) + 28 tRNA(Pro) + 100 tRNA(Ser) + 51 tRNA(Thr) + 5 tRNA(Trp) + 31 tRNA(Tyr) + 51 tRNA(Val) + YDR060W_peptide  (cytoplasm)

20965. r_YDR064W_peptide_translation
   610 H2O + 305 ATP + 305 GTP + 15 Ala-tRNA(Ala) + 14 Arg-tRNA(Arg) + 6 Asn-tRNA(Asn) + 4 Asp-tRNA(Asp) + 3 Gln-tRNA(Gln) + 7 Glu-tRNA(Glu) + 8 Gly-tRNA(Gly) + 4 His-tRNA(His) + 13 Ile-tRNA(Ile) + 14 Leu-tRNA(Leu) + 13 Lys-tRNA(Lys) + 4 Met-tRNA(Met) + 2 Phe-tRNA(Phe) + 7 Pro-tRNA(Pro) + 14 Ser-tRNA(Ser) + 5 Thr-tRNA(Thr) + 2 Trp-tRNA(Trp) + 7 Tyr-tRNA(Tyr) + 10 Val-tRNA(Val) => 610 H+ + 610 phosphate + 305 ADP + 305 GDP + 15 tRNA(Ala) + 14 tRNA(Arg) + 6 tRNA(Asn) + 4 tRNA(Asp) + 3 tRNA(Gln) + 7 tRNA(Glu) + 8 tRNA(Gly) + 4 tRNA(His) + 13 tRNA(Ile) + 14 tRNA(Leu) + 13 tRNA(Lys) + 4 tRNA(Met) + 2 tRNA(Phe) + 7 tRNA(Pro) + 14 tRNA(Ser) + 5 tRNA(Thr) + 2 tRNA(Trp) + 7 tRNA(Tyr) + 10 tRNA(Val) + YDR064W_peptide  (cytoplasm)

20966. r_YDR087C_peptide_translation
   1118 H2O + 559 ATP + 559 GTP + 12 Ala-tRNA(Ala) + 16 Arg-tRNA(Arg) + 16 Asn-tRNA(Asn) + 23 Asp-tRNA(Asp) + Cys-tRNA(Cys) + 9 Gln-tRNA(Gln) + 31 Glu-tRNA(Glu) + 9 Gly-tRNA(Gly) + 3 His-tRNA(His) + 15 Ile-tRNA(Ile) + 31 Leu-tRNA(Leu) + 29 Lys-tRNA(Lys) + 5 Met-tRNA(Met) + 14 Phe-tRNA(Phe) + 7 Pro-tRNA(Pro) + 17 Ser-tRNA(Ser) + 10 Thr-tRNA(Thr) + 9 Trp-tRNA(Trp) + 10 Tyr-tRNA(Tyr) + 12 Val-tRNA(Val) => 1118 H+ + 1118 phosphate + 559 ADP + 559 GDP + 12 tRNA(Ala) + 16 tRNA(Arg) + 16 tRNA(Asn) + 23 tRNA(Asp) + tRNA(Cys) + 9 tRNA(Gln) + 31 tRNA(Glu) + 9 tRNA(Gly) + 3 tRNA(His) + 15 tRNA(Ile) + 31 tRNA(Leu) + 29 tRNA(Lys) + 5 tRNA(Met) + 14 tRNA(Phe) + 7 tRNA(Pro) + 17 tRNA(Ser) + 10 tRNA(Thr) + 9 tRNA(Trp) + 10 tRNA(Tyr) + 12 tRNA(Val) + YDR087C_peptide  (cytoplasm)

20967. r_YDR101C_peptide_translation
   2378 H2O + 1189 ATP + 1189 GTP + 35 Ala-tRNA(Ala) + 23 Arg-tRNA(Arg) + 23 Asn-tRNA(Asn) + 31 Asp-tRNA(Asp) + 9 Cys-tRNA(Cys) + 27 Gln-tRNA(Gln) + 34 Glu-tRNA(Glu) + 38 Gly-tRNA(Gly) + 15 His-tRNA(His) + 38 Ile-tRNA(Ile) + 68 Leu-tRNA(Leu) + 40 Lys-tRNA(Lys) + 10 Met-tRNA(Met) + 12 Phe-tRNA(Phe) + 27 Pro-tRNA(Pro) + 51 Ser-tRNA(Ser) + 52 Thr-tRNA(Thr) + 6 Trp-tRNA(Trp) + 15 Tyr-tRNA(Tyr) + 40 Val-tRNA(Val) => 2378 H+ + 2378 phosphate + 1189 ADP + 1189 GDP + 35 tRNA(Ala) + 23 tRNA(Arg) + 23 tRNA(Asn) + 31 tRNA(Asp) + 9 tRNA(Cys) + 27 tRNA(Gln) + 34 tRNA(Glu) + 38 tRNA(Gly) + 15 tRNA(His) + 38 tRNA(Ile) + 68 tRNA(Leu) + 40 tRNA(Lys) + 10 tRNA(Met) + 12 tRNA(Phe) + 27 tRNA(Pro) + 51 tRNA(Ser) + 52 tRNA(Thr) + 6 tRNA(Trp) + 15 tRNA(Tyr) + 40 tRNA(Val) + YDR101C_peptide  (cytoplasm)

20968. r_YDR312W_peptide_translation
   1818 H2O + 909 ATP + 909 GTP + 20 Ala-tRNA(Ala) + 31 Arg-tRNA(Arg) + 21 Asn-tRNA(Asn) + 32 Asp-tRNA(Asp) + 2 Cys-tRNA(Cys) + 22 Gln-tRNA(Gln) + 43 Glu-tRNA(Glu) + 18 Gly-tRNA(Gly) + 12 His-tRNA(His) + 25 Ile-tRNA(Ile) + 37 Leu-tRNA(Leu) + 52 Lys-tRNA(Lys) + 13 Met-tRNA(Met) + 13 Phe-tRNA(Phe) + 20 Pro-tRNA(Pro) + 37 Ser-tRNA(Ser) + 21 Thr-tRNA(Thr) + 5 Tyr-tRNA(Tyr) + 30 Val-tRNA(Val) => 1818 H+ + 1818 phosphate + 909 ADP + 909 GDP + 20 tRNA(Ala) + 31 tRNA(Arg) + 21 tRNA(Asn) + 32 tRNA(Asp) + 2 tRNA(Cys) + 22 tRNA(Gln) + 43 tRNA(Glu) + 18 tRNA(Gly) + 12 tRNA(His) + 25 tRNA(Ile) + 37 tRNA(Leu) + 52 tRNA(Lys) + 13 tRNA(Met) + 13 tRNA(Phe) + 20 tRNA(Pro) + 37 tRNA(Ser) + 21 tRNA(Thr) + 5 tRNA(Tyr) + 30 tRNA(Val) + YDR312W_peptide  (cytoplasm)

20969. r_YDR324C_peptide_translation
   3110 H2O + 1555 ATP + 1555 GTP + 25 Ala-tRNA(Ala) + 37 Arg-tRNA(Arg) + 62 Asn-tRNA(Asn) + 57 Asp-tRNA(Asp) + 13 Cys-tRNA(Cys) + 25 Gln-tRNA(Gln) + 45 Glu-tRNA(Glu) + 38 Gly-tRNA(Gly) + 12 His-tRNA(His) + 56 Ile-tRNA(Ile) + 69 Leu-tRNA(Leu) + 59 Lys-tRNA(Lys) + 13 Met-tRNA(Met) + 32 Phe-tRNA(Phe) + 20 Pro-tRNA(Pro) + 78 Ser-tRNA(Ser) + 49 Thr-tRNA(Thr) + 17 Trp-tRNA(Trp) + 10 Tyr-tRNA(Tyr) + 60 Val-tRNA(Val) => 3110 H+ + 3110 phosphate + 1555 ADP + 1555 GDP + 25 tRNA(Ala) + 37 tRNA(Arg) + 62 tRNA(Asn) + 57 tRNA(Asp) + 13 tRNA(Cys) + 25 tRNA(Gln) + 45 tRNA(Glu) + 38 tRNA(Gly) + 12 tRNA(His) + 56 tRNA(Ile) + 69 tRNA(Leu) + 59 tRNA(Lys) + 13 tRNA(Met) + 32 tRNA(Phe) + 20 tRNA(Pro) + 78 tRNA(Ser) + 49 tRNA(Thr) + 17 tRNA(Trp) + 10 tRNA(Tyr) + 60 tRNA(Val) + YDR324C_peptide  (cytoplasm)

20970. r_YDR339C_peptide_translation
   762 H2O + 381 ATP + 381 GTP + 11 Ala-tRNA(Ala) + 12 Arg-tRNA(Arg) + 9 Asn-tRNA(Asn) + 11 Asp-tRNA(Asp) + 6 Cys-tRNA(Cys) + 9 Gln-tRNA(Gln) + 6 Glu-tRNA(Glu) + 9 Gly-tRNA(Gly) + 4 His-tRNA(His) + 15 Ile-tRNA(Ile) + 19 Leu-tRNA(Leu) + 24 Lys-tRNA(Lys) + 6 Met-tRNA(Met) + 6 Phe-tRNA(Phe) + 10 Pro-tRNA(Pro) + 6 Ser-tRNA(Ser) + 9 Thr-tRNA(Thr) + 6 Tyr-tRNA(Tyr) + 12 Val-tRNA(Val) => 762 H+ + 762 phosphate + 381 ADP + 381 GDP + 11 tRNA(Ala) + 12 tRNA(Arg) + 9 tRNA(Asn) + 11 tRNA(Asp) + 6 tRNA(Cys) + 9 tRNA(Gln) + 6 tRNA(Glu) + 9 tRNA(Gly) + 4 tRNA(His) + 15 tRNA(Ile) + 19 tRNA(Leu) + 24 tRNA(Lys) + 6 tRNA(Met) + 6 tRNA(Phe) + 10 tRNA(Pro) + 6 tRNA(Ser) + 9 tRNA(Thr) + 6 tRNA(Tyr) + 12 tRNA(Val) + YDR339C_peptide  (cytoplasm)

20971. r_YDR363W_A_peptide_translation
   362 H2O + 181 ATP + 181 GTP + 7 Ala-tRNA(Ala) + 2 Arg-tRNA(Arg) + 8 Asn-tRNA(Asn) + 12 Asp-tRNA(Asp) + 4 Gln-tRNA(Gln) + 13 Glu-tRNA(Glu) + Gly-tRNA(Gly) + 5 Ile-tRNA(Ile) + 4 Leu-tRNA(Leu) + 9 Lys-tRNA(Lys) + 2 Met-tRNA(Met) + 3 Phe-tRNA(Phe) + Pro-tRNA(Pro) + 4 Ser-tRNA(Ser) + 7 Thr-tRNA(Thr) + 3 Trp-tRNA(Trp) + Tyr-tRNA(Tyr) + 4 Val-tRNA(Val) => 362 H+ + 362 phosphate + 181 ADP + 181 GDP + 7 tRNA(Ala) + 2 tRNA(Arg) + 8 tRNA(Asn) + 12 tRNA(Asp) + 4 tRNA(Gln) + 13 tRNA(Glu) + tRNA(Gly) + 5 tRNA(Ile) + 4 tRNA(Leu) + 9 tRNA(Lys) + 2 tRNA(Met) + 3 tRNA(Phe) + tRNA(Pro) + 4 tRNA(Ser) + 7 tRNA(Thr) + 3 tRNA(Trp) + tRNA(Tyr) + 4 tRNA(Val) + YDR363W_A_peptide  (cytoplasm)

20972. r_YDR365C_peptide_translation
   2518 H2O + 1259 ATP + 1259 GTP + 30 Ala-tRNA(Ala) + 30 Arg-tRNA(Arg) + 35 Asn-tRNA(Asn) + 70 Asp-tRNA(Asp) + 3 Cys-tRNA(Cys) + 17 Gln-tRNA(Gln) + 76 Glu-tRNA(Glu) + 26 Gly-tRNA(Gly) + 9 His-tRNA(His) + 24 Ile-tRNA(Ile) + 30 Leu-tRNA(Leu) + 90 Lys-tRNA(Lys) + 13 Met-tRNA(Met) + 24 Phe-tRNA(Phe) + 18 Pro-tRNA(Pro) + 50 Ser-tRNA(Ser) + 31 Thr-tRNA(Thr) + 2 Trp-tRNA(Trp) + 17 Tyr-tRNA(Tyr) + 34 Val-tRNA(Val) => 2518 H+ + 2518 phosphate + 1259 ADP + 1259 GDP + 30 tRNA(Ala) + 30 tRNA(Arg) + 35 tRNA(Asn) + 70 tRNA(Asp) + 3 tRNA(Cys) + 17 tRNA(Gln) + 76 tRNA(Glu) + 26 tRNA(Gly) + 9 tRNA(His) + 24 tRNA(Ile) + 30 tRNA(Leu) + 90 tRNA(Lys) + 13 tRNA(Met) + 24 tRNA(Phe) + 18 tRNA(Pro) + 50 tRNA(Ser) + 31 tRNA(Thr) + 2 tRNA(Trp) + 17 tRNA(Tyr) + 34 tRNA(Val) + YDR365C_peptide  (cytoplasm)

20973. r_YDR382W_peptide_translation
   446 H2O + 223 ATP + 223 GTP + 23 Ala-tRNA(Ala) + Arg-tRNA(Arg) + 2 Asn-tRNA(Asn) + 7 Asp-tRNA(Asp) + 2 Gln-tRNA(Gln) + 16 Glu-tRNA(Glu) + 14 Gly-tRNA(Gly) + 4 Ile-tRNA(Ile) + 9 Leu-tRNA(Leu) + 7 Lys-tRNA(Lys) + 3 Met-tRNA(Met) + 3 Phe-tRNA(Phe) + 2 Pro-tRNA(Pro) + 8 Ser-tRNA(Ser) + 2 Thr-tRNA(Thr) + 2 Tyr-tRNA(Tyr) + 6 Val-tRNA(Val) => 446 H+ + 446 phosphate + 223 ADP + 223 GDP + 23 tRNA(Ala) + tRNA(Arg) + 2 tRNA(Asn) + 7 tRNA(Asp) + 2 tRNA(Gln) + 16 tRNA(Glu) + 14 tRNA(Gly) + 4 tRNA(Ile) + 9 tRNA(Leu) + 7 tRNA(Lys) + 3 tRNA(Met) + 3 tRNA(Phe) + 2 tRNA(Pro) + 8 tRNA(Ser) + 2 tRNA(Thr) + 2 tRNA(Tyr) + 6 tRNA(Val) + YDR382W_peptide  (cytoplasm)

20974. r_YDR394W_peptide_translation
   1718 H2O + 859 ATP + 859 GTP + 32 Ala-tRNA(Ala) + 30 Arg-tRNA(Arg) + 17 Asn-tRNA(Asn) + 31 Asp-tRNA(Asp) + 18 Gln-tRNA(Gln) + 33 Glu-tRNA(Glu) + 22 Gly-tRNA(Gly) + 4 His-tRNA(His) + 29 Ile-tRNA(Ile) + 46 Leu-tRNA(Leu) + 26 Lys-tRNA(Lys) + 12 Met-tRNA(Met) + 12 Phe-tRNA(Phe) + 19 Pro-tRNA(Pro) + 30 Ser-tRNA(Ser) + 21 Thr-tRNA(Thr) + 12 Tyr-tRNA(Tyr) + 35 Val-tRNA(Val) => 1718 H+ + 1718 phosphate + 859 ADP + 859 GDP + 32 tRNA(Ala) + 30 tRNA(Arg) + 17 tRNA(Asn) + 31 tRNA(Asp) + 18 tRNA(Gln) + 33 tRNA(Glu) + 22 tRNA(Gly) + 4 tRNA(His) + 29 tRNA(Ile) + 46 tRNA(Leu) + 26 tRNA(Lys) + 12 tRNA(Met) + 12 tRNA(Phe) + 19 tRNA(Pro) + 30 tRNA(Ser) + 21 tRNA(Thr) + 12 tRNA(Tyr) + 35 tRNA(Val) + YDR394W_peptide  (cytoplasm)

20975. r_YDR412W_peptide_translation
   946 H2O + 473 ATP + 473 GTP + 11 Ala-tRNA(Ala) + 19 Arg-tRNA(Arg) + 16 Asn-tRNA(Asn) + 19 Asp-tRNA(Asp) + 14 Gln-tRNA(Gln) + 27 Glu-tRNA(Glu) + 7 Gly-tRNA(Gly) + 3 His-tRNA(His) + 10 Ile-tRNA(Ile) + 18 Leu-tRNA(Leu) + 36 Lys-tRNA(Lys) + 3 Met-tRNA(Met) + 9 Phe-tRNA(Phe) + 3 Pro-tRNA(Pro) + 10 Ser-tRNA(Ser) + 14 Thr-tRNA(Thr) + Trp-tRNA(Trp) + 6 Tyr-tRNA(Tyr) + 10 Val-tRNA(Val) => 946 H+ + 946 phosphate + 473 ADP + 473 GDP + 11 tRNA(Ala) + 19 tRNA(Arg) + 16 tRNA(Asn) + 19 tRNA(Asp) + 14 tRNA(Gln) + 27 tRNA(Glu) + 7 tRNA(Gly) + 3 tRNA(His) + 10 tRNA(Ile) + 18 tRNA(Leu) + 36 tRNA(Lys) + 3 tRNA(Met) + 9 tRNA(Phe) + 3 tRNA(Pro) + 10 tRNA(Ser) + 14 tRNA(Thr) + tRNA(Trp) + 6 tRNA(Tyr) + 10 tRNA(Val) + YDR412W_peptide  (cytoplasm)

20976. r_YDR418W_peptide_translation
   666 H2O + 333 ATP + 333 GTP + 16 Ala-tRNA(Ala) + 8 Arg-tRNA(Arg) + 7 Asn-tRNA(Asn) + 8 Asp-tRNA(Asp) + Cys-tRNA(Cys) + 6 Gln-tRNA(Gln) + 12 Glu-tRNA(Glu) + 13 Gly-tRNA(Gly) + 2 His-tRNA(His) + 15 Ile-tRNA(Ile) + 11 Leu-tRNA(Leu) + 18 Lys-tRNA(Lys) + 3 Met-tRNA(Met) + 4 Phe-tRNA(Phe) + 11 Pro-tRNA(Pro) + 10 Ser-tRNA(Ser) + 6 Thr-tRNA(Thr) + 2 Tyr-tRNA(Tyr) + 13 Val-tRNA(Val) => 666 H+ + 666 phosphate + 333 ADP + 333 GDP + 16 tRNA(Ala) + 8 tRNA(Arg) + 7 tRNA(Asn) + 8 tRNA(Asp) + tRNA(Cys) + 6 tRNA(Gln) + 12 tRNA(Glu) + 13 tRNA(Gly) + 2 tRNA(His) + 15 tRNA(Ile) + 11 tRNA(Leu) + 18 tRNA(Lys) + 3 tRNA(Met) + 4 tRNA(Phe) + 11 tRNA(Pro) + 10 tRNA(Ser) + 6 tRNA(Thr) + 2 tRNA(Tyr) + 13 tRNA(Val) + YDR418W_peptide  (cytoplasm)

20977. r_YDR427W_peptide_translation
   1578 H2O + 789 ATP + 789 GTP + 14 Ala-tRNA(Ala) + 14 Arg-tRNA(Arg) + 19 Asn-tRNA(Asn) + 35 Asp-tRNA(Asp) + Cys-tRNA(Cys) + 18 Gln-tRNA(Gln) + 23 Glu-tRNA(Glu) + 11 Gly-tRNA(Gly) + 8 His-tRNA(His) + 28 Ile-tRNA(Ile) + 57 Leu-tRNA(Leu) + 35 Lys-tRNA(Lys) + 9 Met-tRNA(Met) + 23 Phe-tRNA(Phe) + 9 Pro-tRNA(Pro) + 35 Ser-tRNA(Ser) + 19 Thr-tRNA(Thr) + 5 Trp-tRNA(Trp) + 14 Tyr-tRNA(Tyr) + 17 Val-tRNA(Val) => 1578 H+ + 1578 phosphate + 789 ADP + 789 GDP + 14 tRNA(Ala) + 14 tRNA(Arg) + 19 tRNA(Asn) + 35 tRNA(Asp) + tRNA(Cys) + 18 tRNA(Gln) + 23 tRNA(Glu) + 11 tRNA(Gly) + 8 tRNA(His) + 28 tRNA(Ile) + 57 tRNA(Leu) + 35 tRNA(Lys) + 9 tRNA(Met) + 23 tRNA(Phe) + 9 tRNA(Pro) + 35 tRNA(Ser) + 19 tRNA(Thr) + 5 tRNA(Trp) + 14 tRNA(Tyr) + 17 tRNA(Val) + YDR427W_peptide  (cytoplasm)

20978. r_YDR447C_peptide_translation
   550 H2O + 275 ATP + 275 GTP + 6 Ala-tRNA(Ala) + 17 Arg-tRNA(Arg) + 7 Asn-tRNA(Asn) + 7 Asp-tRNA(Asp) + Cys-tRNA(Cys) + 7 Gln-tRNA(Gln) + 7 Glu-tRNA(Glu) + 6 Gly-tRNA(Gly) + His-tRNA(His) + 7 Ile-tRNA(Ile) + 15 Leu-tRNA(Leu) + 14 Lys-tRNA(Lys) + 3 Met-tRNA(Met) + 2 Phe-tRNA(Phe) + 4 Pro-tRNA(Pro) + 10 Ser-tRNA(Ser) + 8 Thr-tRNA(Thr) + 5 Tyr-tRNA(Tyr) + 10 Val-tRNA(Val) => 550 H+ + 550 phosphate + 275 ADP + 275 GDP + 6 tRNA(Ala) + 17 tRNA(Arg) + 7 tRNA(Asn) + 7 tRNA(Asp) + tRNA(Cys) + 7 tRNA(Gln) + 7 tRNA(Glu) + 6 tRNA(Gly) + tRNA(His) + 7 tRNA(Ile) + 15 tRNA(Leu) + 14 tRNA(Lys) + 3 tRNA(Met) + 2 tRNA(Phe) + 4 tRNA(Pro) + 10 tRNA(Ser) + 8 tRNA(Thr) + 5 tRNA(Tyr) + 10 tRNA(Val) + YDR447C_peptide  (cytoplasm)

20979. r_YDR449C_peptide_translation
   1766 H2O + 883 ATP + 883 GTP + 14 Ala-tRNA(Ala) + 22 Arg-tRNA(Arg) + 36 Asn-tRNA(Asn) + 30 Asp-tRNA(Asp) + 5 Cys-tRNA(Cys) + 18 Gln-tRNA(Gln) + 28 Glu-tRNA(Glu) + 12 Gly-tRNA(Gly) + 8 His-tRNA(His) + 33 Ile-tRNA(Ile) + 51 Leu-tRNA(Leu) + 47 Lys-tRNA(Lys) + 15 Met-tRNA(Met) + 16 Phe-tRNA(Phe) + 12 Pro-tRNA(Pro) + 28 Ser-tRNA(Ser) + 15 Thr-tRNA(Thr) + 5 Trp-tRNA(Trp) + 29 Tyr-tRNA(Tyr) + 17 Val-tRNA(Val) => 1766 H+ + 1766 phosphate + 883 ADP + 883 GDP + 14 tRNA(Ala) + 22 tRNA(Arg) + 36 tRNA(Asn) + 30 tRNA(Asp) + 5 tRNA(Cys) + 18 tRNA(Gln) + 28 tRNA(Glu) + 12 tRNA(Gly) + 8 tRNA(His) + 33 tRNA(Ile) + 51 tRNA(Leu) + 47 tRNA(Lys) + 15 tRNA(Met) + 16 tRNA(Phe) + 12 tRNA(Pro) + 28 tRNA(Ser) + 15 tRNA(Thr) + 5 tRNA(Trp) + 29 tRNA(Tyr) + 17 tRNA(Val) + YDR449C_peptide  (cytoplasm)

20980. r_YDR450W_peptide_translation
   590 H2O + 295 ATP + 295 GTP + 7 Ala-tRNA(Ala) + 16 Arg-tRNA(Arg) + 9 Asn-tRNA(Asn) + 8 Asp-tRNA(Asp) + Cys-tRNA(Cys) + 8 Gln-tRNA(Gln) + 7 Glu-tRNA(Glu) + 10 Gly-tRNA(Gly) + 7 His-tRNA(His) + 10 Ile-tRNA(Ile) + 15 Leu-tRNA(Leu) + 11 Lys-tRNA(Lys) + 3 Met-tRNA(Met) + 3 Phe-tRNA(Phe) + 2 Pro-tRNA(Pro) + 4 Ser-tRNA(Ser) + 10 Thr-tRNA(Thr) + 2 Trp-tRNA(Trp) + 4 Tyr-tRNA(Tyr) + 10 Val-tRNA(Val) => 590 H+ + 590 phosphate + 295 ADP + 295 GDP + 7 tRNA(Ala) + 16 tRNA(Arg) + 9 tRNA(Asn) + 8 tRNA(Asp) + tRNA(Cys) + 8 tRNA(Gln) + 7 tRNA(Glu) + 10 tRNA(Gly) + 7 tRNA(His) + 10 tRNA(Ile) + 15 tRNA(Leu) + 11 tRNA(Lys) + 3 tRNA(Met) + 3 tRNA(Phe) + 2 tRNA(Pro) + 4 tRNA(Ser) + 10 tRNA(Thr) + 2 tRNA(Trp) + 4 tRNA(Tyr) + 10 tRNA(Val) + YDR450W_peptide  (cytoplasm)

20981. r_YDR471W_peptide_translation
   550 H2O + 275 ATP + 275 GTP + 12 Ala-tRNA(Ala) + 8 Arg-tRNA(Arg) + 3 Asn-tRNA(Asn) + 2 Asp-tRNA(Asp) + 4 Gln-tRNA(Gln) + 9 Glu-tRNA(Glu) + 8 Gly-tRNA(Gly) + 6 His-tRNA(His) + 4 Ile-tRNA(Ile) + 6 Leu-tRNA(Leu) + 23 Lys-tRNA(Lys) + 2 Met-tRNA(Met) + 9 Phe-tRNA(Phe) + 6 Pro-tRNA(Pro) + 7 Ser-tRNA(Ser) + 6 Thr-tRNA(Thr) + Trp-tRNA(Trp) + 4 Tyr-tRNA(Tyr) + 17 Val-tRNA(Val) => 550 H+ + 550 phosphate + 275 ADP + 275 GDP + 12 tRNA(Ala) + 8 tRNA(Arg) + 3 tRNA(Asn) + 2 tRNA(Asp) + 4 tRNA(Gln) + 9 tRNA(Glu) + 8 tRNA(Gly) + 6 tRNA(His) + 4 tRNA(Ile) + 6 tRNA(Leu) + 23 tRNA(Lys) + 2 tRNA(Met) + 9 tRNA(Phe) + 6 tRNA(Pro) + 7 tRNA(Ser) + 6 tRNA(Thr) + tRNA(Trp) + 4 tRNA(Tyr) + 17 tRNA(Val) + YDR471W_peptide  (cytoplasm)

20982. r_YDR496C_peptide_translation
   2630 H2O + 1315 ATP + 1315 GTP + 35 Ala-tRNA(Ala) + 31 Arg-tRNA(Arg) + 28 Asn-tRNA(Asn) + 38 Asp-tRNA(Asp) + 5 Cys-tRNA(Cys) + 26 Gln-tRNA(Gln) + 69 Glu-tRNA(Glu) + 29 Gly-tRNA(Gly) + 17 His-tRNA(His) + 46 Ile-tRNA(Ile) + 74 Leu-tRNA(Leu) + 71 Lys-tRNA(Lys) + 8 Met-tRNA(Met) + 20 Phe-tRNA(Phe) + 15 Pro-tRNA(Pro) + 55 Ser-tRNA(Ser) + 32 Thr-tRNA(Thr) + 6 Trp-tRNA(Trp) + 18 Tyr-tRNA(Tyr) + 34 Val-tRNA(Val) => 2630 H+ + 2630 phosphate + 1315 ADP + 1315 GDP + 35 tRNA(Ala) + 31 tRNA(Arg) + 28 tRNA(Asn) + 38 tRNA(Asp) + 5 tRNA(Cys) + 26 tRNA(Gln) + 69 tRNA(Glu) + 29 tRNA(Gly) + 17 tRNA(His) + 46 tRNA(Ile) + 74 tRNA(Leu) + 71 tRNA(Lys) + 8 tRNA(Met) + 20 tRNA(Phe) + 15 tRNA(Pro) + 55 tRNA(Ser) + 32 tRNA(Thr) + 6 tRNA(Trp) + 18 tRNA(Tyr) + 34 tRNA(Val) + YDR496C_peptide  (cytoplasm)

20983. r_YDR500C_peptide_translation
   358 H2O + 179 ATP + 179 GTP + 7 Ala-tRNA(Ala) + 11 Arg-tRNA(Arg) + 4 Asn-tRNA(Asn) + 4 Cys-tRNA(Cys) + 2 Gln-tRNA(Gln) + 9 Gly-tRNA(Gly) + 6 His-tRNA(His) + 2 Leu-tRNA(Leu) + 11 Lys-tRNA(Lys) + 3 Met-tRNA(Met) + 4 Phe-tRNA(Phe) + 2 Pro-tRNA(Pro) + 10 Ser-tRNA(Ser) + 9 Thr-tRNA(Thr) + Trp-tRNA(Trp) + 2 Tyr-tRNA(Tyr) + 2 Val-tRNA(Val) => 358 H+ + 358 phosphate + 179 ADP + 179 GDP + 7 tRNA(Ala) + 11 tRNA(Arg) + 4 tRNA(Asn) + 4 tRNA(Cys) + 2 tRNA(Gln) + 9 tRNA(Gly) + 6 tRNA(His) + 2 tRNA(Leu) + 11 tRNA(Lys) + 3 tRNA(Met) + 4 tRNA(Phe) + 2 tRNA(Pro) + 10 tRNA(Ser) + 9 tRNA(Thr) + tRNA(Trp) + 2 tRNA(Tyr) + 2 tRNA(Val) + YDR500C_peptide  (cytoplasm)

20984. r_YEL026W_peptide_translation
   510 H2O + 255 ATP + 255 GTP + 18 Ala-tRNA(Ala) + 5 Arg-tRNA(Arg) + 6 Asn-tRNA(Asn) + 6 Asp-tRNA(Asp) + 3 Cys-tRNA(Cys) + 6 Gln-tRNA(Gln) + 6 Glu-tRNA(Glu) + 4 Gly-tRNA(Gly) + His-tRNA(His) + 12 Ile-tRNA(Ile) + 14 Leu-tRNA(Leu) + 8 Lys-tRNA(Lys) + 3 Met-tRNA(Met) + 3 Phe-tRNA(Phe) + 8 Pro-tRNA(Pro) + 6 Ser-tRNA(Ser) + 7 Thr-tRNA(Thr) + 2 Tyr-tRNA(Tyr) + 9 Val-tRNA(Val) => 510 H+ + 510 phosphate + 255 ADP + 255 GDP + 18 tRNA(Ala) + 5 tRNA(Arg) + 6 tRNA(Asn) + 6 tRNA(Asp) + 3 tRNA(Cys) + 6 tRNA(Gln) + 6 tRNA(Glu) + 4 tRNA(Gly) + tRNA(His) + 12 tRNA(Ile) + 14 tRNA(Leu) + 8 tRNA(Lys) + 3 tRNA(Met) + 3 tRNA(Phe) + 8 tRNA(Pro) + 6 tRNA(Ser) + 7 tRNA(Thr) + 2 tRNA(Tyr) + 9 tRNA(Val) + YEL026W_peptide  (cytoplasm)

20985. r_YEL054C_peptide_translation
   666 H2O + 333 ATP + 333 GTP + 16 Ala-tRNA(Ala) + 8 Arg-tRNA(Arg) + 7 Asn-tRNA(Asn) + 8 Asp-tRNA(Asp) + Cys-tRNA(Cys) + 6 Gln-tRNA(Gln) + 12 Glu-tRNA(Glu) + 13 Gly-tRNA(Gly) + 2 His-tRNA(His) + 15 Ile-tRNA(Ile) + 11 Leu-tRNA(Leu) + 18 Lys-tRNA(Lys) + 3 Met-tRNA(Met) + 4 Phe-tRNA(Phe) + 11 Pro-tRNA(Pro) + 10 Ser-tRNA(Ser) + 6 Thr-tRNA(Thr) + 2 Tyr-tRNA(Tyr) + 13 Val-tRNA(Val) => 666 H+ + 666 phosphate + 333 ADP + 333 GDP + 16 tRNA(Ala) + 8 tRNA(Arg) + 7 tRNA(Asn) + 8 tRNA(Asp) + tRNA(Cys) + 6 tRNA(Gln) + 12 tRNA(Glu) + 13 tRNA(Gly) + 2 tRNA(His) + 15 tRNA(Ile) + 11 tRNA(Leu) + 18 tRNA(Lys) + 3 tRNA(Met) + 4 tRNA(Phe) + 11 tRNA(Pro) + 10 tRNA(Ser) + 6 tRNA(Thr) + 2 tRNA(Tyr) + 13 tRNA(Val) + YEL054C_peptide  (cytoplasm)

20986. r_YEL055C_peptide_translation
   4094 H2O + 2047 ATP + 2047 GTP + 47 Ala-tRNA(Ala) + 31 Arg-tRNA(Arg) + 60 Asn-tRNA(Asn) + 72 Asp-tRNA(Asp) + 14 Cys-tRNA(Cys) + 30 Gln-tRNA(Gln) + 89 Glu-tRNA(Glu) + 48 Gly-tRNA(Gly) + 15 His-tRNA(His) + 66 Ile-tRNA(Ile) + 144 Leu-tRNA(Leu) + 99 Lys-tRNA(Lys) + 26 Met-tRNA(Met) + 47 Phe-tRNA(Phe) + 28 Pro-tRNA(Pro) + 86 Ser-tRNA(Ser) + 44 Thr-tRNA(Thr) + 11 Trp-tRNA(Trp) + 17 Tyr-tRNA(Tyr) + 49 Val-tRNA(Val) => 4094 H+ + 4094 phosphate + 2047 ADP + 2047 GDP + 47 tRNA(Ala) + 31 tRNA(Arg) + 60 tRNA(Asn) + 72 tRNA(Asp) + 14 tRNA(Cys) + 30 tRNA(Gln) + 89 tRNA(Glu) + 48 tRNA(Gly) + 15 tRNA(His) + 66 tRNA(Ile) + 144 tRNA(Leu) + 99 tRNA(Lys) + 26 tRNA(Met) + 47 tRNA(Phe) + 28 tRNA(Pro) + 86 tRNA(Ser) + 44 tRNA(Thr) + 11 tRNA(Trp) + 17 tRNA(Tyr) + 49 tRNA(Val) + YEL055C_peptide  (cytoplasm)

20987. r_YER002W_peptide_translation
   930 H2O + 465 ATP + 465 GTP + 14 Ala-tRNA(Ala) + 20 Arg-tRNA(Arg) + 14 Asn-tRNA(Asn) + 20 Asp-tRNA(Asp) + 9 Gln-tRNA(Gln) + 25 Glu-tRNA(Glu) + 12 Gly-tRNA(Gly) + His-tRNA(His) + 11 Ile-tRNA(Ile) + 16 Leu-tRNA(Leu) + 32 Lys-tRNA(Lys) + 5 Met-tRNA(Met) + 3 Phe-tRNA(Phe) + 6 Pro-tRNA(Pro) + 11 Ser-tRNA(Ser) + 9 Thr-tRNA(Thr) + 3 Trp-tRNA(Trp) + 7 Tyr-tRNA(Tyr) + 14 Val-tRNA(Val) => 930 H+ + 930 phosphate + 465 ADP + 465 GDP + 14 tRNA(Ala) + 20 tRNA(Arg) + 14 tRNA(Asn) + 20 tRNA(Asp) + 9 tRNA(Gln) + 25 tRNA(Glu) + 12 tRNA(Gly) + tRNA(His) + 11 tRNA(Ile) + 16 tRNA(Leu) + 32 tRNA(Lys) + 5 tRNA(Met) + 3 tRNA(Phe) + 6 tRNA(Pro) + 11 tRNA(Ser) + 9 tRNA(Thr) + 3 tRNA(Trp) + 7 tRNA(Tyr) + 14 tRNA(Val) + YER002W_peptide  (cytoplasm)

20988. r_YER006W_peptide_translation
   2086 H2O + 1043 ATP + 1043 GTP + 48 Ala-tRNA(Ala) + 29 Arg-tRNA(Arg) + 24 Asn-tRNA(Asn) + 37 Asp-tRNA(Asp) + 2 Cys-tRNA(Cys) + 16 Gln-tRNA(Gln) + 40 Glu-tRNA(Glu) + 27 Gly-tRNA(Gly) + 6 His-tRNA(His) + 31 Ile-tRNA(Ile) + 49 Leu-tRNA(Leu) + 55 Lys-tRNA(Lys) + 10 Met-tRNA(Met) + 11 Phe-tRNA(Phe) + 22 Pro-tRNA(Pro) + 46 Ser-tRNA(Ser) + 22 Thr-tRNA(Thr) + 5 Trp-tRNA(Trp) + 11 Tyr-tRNA(Tyr) + 30 Val-tRNA(Val) => 2086 H+ + 2086 phosphate + 1043 ADP + 1043 GDP + 48 tRNA(Ala) + 29 tRNA(Arg) + 24 tRNA(Asn) + 37 tRNA(Asp) + 2 tRNA(Cys) + 16 tRNA(Gln) + 40 tRNA(Glu) + 27 tRNA(Gly) + 6 tRNA(His) + 31 tRNA(Ile) + 49 tRNA(Leu) + 55 tRNA(Lys) + 10 tRNA(Met) + 11 tRNA(Phe) + 22 tRNA(Pro) + 46 tRNA(Ser) + 22 tRNA(Thr) + 5 tRNA(Trp) + 11 tRNA(Tyr) + 30 tRNA(Val) + YER006W_peptide  (cytoplasm)

20989. r_YER012W_peptide_translation
   798 H2O + 399 ATP + 399 GTP + 10 Ala-tRNA(Ala) + 11 Arg-tRNA(Arg) + 3 Asn-tRNA(Asn) + 17 Asp-tRNA(Asp) + Cys-tRNA(Cys) + 13 Gln-tRNA(Gln) + 11 Glu-tRNA(Glu) + 13 Gly-tRNA(Gly) + 4 His-tRNA(His) + 14 Ile-tRNA(Ile) + 19 Leu-tRNA(Leu) + 14 Lys-tRNA(Lys) + 6 Met-tRNA(Met) + 7 Phe-tRNA(Phe) + 7 Pro-tRNA(Pro) + 15 Ser-tRNA(Ser) + 8 Thr-tRNA(Thr) + 11 Tyr-tRNA(Tyr) + 15 Val-tRNA(Val) => 798 H+ + 798 phosphate + 399 ADP + 399 GDP + 10 tRNA(Ala) + 11 tRNA(Arg) + 3 tRNA(Asn) + 17 tRNA(Asp) + tRNA(Cys) + 13 tRNA(Gln) + 11 tRNA(Glu) + 13 tRNA(Gly) + 4 tRNA(His) + 14 tRNA(Ile) + 19 tRNA(Leu) + 14 tRNA(Lys) + 6 tRNA(Met) + 7 tRNA(Phe) + 7 tRNA(Pro) + 15 tRNA(Ser) + 8 tRNA(Thr) + 11 tRNA(Tyr) + 15 tRNA(Val) + YER012W_peptide  (cytoplasm)